Pathway: Biosynthesis of secondary metabolites - Pan paniscus (bonobo) (part 1 of 3)
KEGG pathway pps01110
Organism: Pan paniscus (bonobo) (Eukaryotes > Animals > Mammals > Primates)
Genes are placed on KEGG's reference pathway by orthology. The organism may not use every step.
Class: Pathway map

Heme biosynthesis, animals and fungi, glycine => heme (module M00868, complete in this genome):
1) Glycine <=> 5-Aminolevulinate. Succinyl-CoA + Glycine <=> 5-Aminolevulinate + CoA + CO2 (R00830, EC 2.3.1.37). Catalysed by 5-aminolevulinate synthase: ALAS2 (100974937), ALAS1 (100987351).
2) 5-Aminolevulinate <=> Porphobilinogen. 2 5-Aminolevulinate <=> Porphobilinogen + 2 H2O (R00036, EC 4.2.1.24). Catalysed by porphobilinogen synthase: ALAD (100969167).
3) Porphobilinogen <=> Hydroxymethylbilane. 4 Porphobilinogen + H2O <=> Hydroxymethylbilane + 4 Ammonia (R00084, EC 2.5.1.61). Catalysed by hydroxymethylbilane synthase: HMBS (100994842).
4) Hydroxymethylbilane <=> Uroporphyrinogen III. Hydroxymethylbilane <=> Uroporphyrinogen III + H2O (R03165, EC 4.2.1.75). Catalysed by uroporphyrinogen-III synthase: UROS (100979590).
5) Uroporphyrinogen III <=> Coproporphyrinogen III. Uroporphyrinogen III <=> Coproporphyrinogen III + 4 CO2 (R03197, EC 4.1.1.37). Catalysed by uroporphyrinogen decarboxylase: UROD (100969366).
6) Coproporphyrinogen III <=> Protoporphyrinogen IX. Coproporphyrinogen III + Oxygen <=> Protoporphyrinogen IX + 2 CO2 + 2 H2O (R03220, EC 1.3.3.3). Catalysed by coproporphyrinogen III oxidase: CPOX (100968382).
7) Protoporphyrinogen IX <=> Protoporphyrin. Protoporphyrinogen IX + 3 Oxygen <=> Protoporphyrin + 3 Hydrogen peroxide (R03222, EC 1.3.3.4). Catalysed by protoporphyrinogen/coproporphyrinogen III oxidase: PPOX (100979906).
8) Protoporphyrin <=> Heme. Protoporphyrin + Fe2+ <=> Heme + 2 H+ (R00310, EC 4.98.1.1). Catalysed by protoporphyrin/coproporphyrin ferrochelatase: FECH (100973253).

C5 isoprenoid biosynthesis, mevalonate pathway (module M00095, complete in this genome):
1) Acetyl-CoA <=> Acetoacetyl-CoA. 2 Acetyl-CoA <=> CoA + Acetoacetyl-CoA (R00238, EC 2.3.1.16, 2.3.1.9). Catalysed by acetyl-CoA C-acetyltransferase: ACAT1 (100984402), ACAT2 (100989744); acetyl-CoA acyltransferase 2: ACAA2 (100986504); acetyl-CoA acyltransferase: HADHB (100978867); acetyl-CoA acyltransferase 1: ACAA1 (100994212).
2) Acetoacetyl-CoA + Acetyl-CoA <=> (S)-3-Hydroxy-3-methylglutaryl-CoA. (S)-3-Hydroxy-3-methylglutaryl-CoA + CoA <=> Acetyl-CoA + H2O + Acetoacetyl-CoA (R01978, EC 2.3.3.10). Catalysed by hydroxymethylglutaryl-CoA synthase: HMGCS2 (100986030), HMGCS1 (100987297).
3) (S)-3-Hydroxy-3-methylglutaryl-CoA <=> (R)-Mevalonate. (R)-Mevalonate + CoA + 2 NADP+ <=> (S)-3-Hydroxy-3-methylglutaryl-CoA + 2 NADPH + 2 H+ (R02082, EC 1.1.1.34). Catalysed by hydroxymethylglutaryl-CoA reductase (NADPH): HMGCR (100990336).
4) (R)-Mevalonate <=> (R)-5-Phosphomevalonate. ATP + (R)-Mevalonate <=> ADP + (R)-5-Phosphomevalonate (R02245, EC 2.7.1.36). Catalysed by mevalonate kinase: MVK (100983975).
5) (R)-5-Phosphomevalonate <=> (R)-5-Diphosphomevalonate. ATP + (R)-5-Phosphomevalonate <=> ADP + (R)-5-Diphosphomevalonate (R03245, EC 2.7.4.2). Catalysed by phosphomevalonate kinase: PMVK (100995977).
6) (R)-5-Diphosphomevalonate <=> Isopentenyl diphosphate. ATP + (R)-5-Diphosphomevalonate <=> ADP + Orthophosphate + Isopentenyl diphosphate + CO2 (R01121, EC 4.1.1.33). Catalysed by diphosphomevalonate decarboxylase: MVD (100986587).
7) Isopentenyl diphosphate <=> Dimethylallyl diphosphate (R01123, EC 5.3.3.2). Catalysed by isopentenyl-diphosphate Delta-isomerase: IDI2 (100975839), IDI1 (100976186).

C10-C20 isoprenoid biosynthesis, non-plant eukaryotes (module M00367, complete in this genome):
1) Dimethylallyl diphosphate + Isopentenyl diphosphate <=> Geranyl diphosphate. Dimethylallyl diphosphate + Isopentenyl diphosphate <=> Diphosphate + Geranyl diphosphate (R01658, EC 2.5.1.1). Catalysed by farnesyl diphosphate synthase: 100974663, FDPS (100981763), 129398160, 129398167; geranylgeranyl diphosphate synthase, type III: GGPS1 (100978959).
2) Geranyl diphosphate + Isopentenyl diphosphate <=> trans,trans-Farnesyl diphosphate. Geranyl diphosphate + Isopentenyl diphosphate <=> Diphosphate + trans,trans-Farnesyl diphosphate (R02003, EC 2.5.1.10). Catalysed by farnesyl diphosphate synthase: 100974663, FDPS, 129398160, 129398167; geranylgeranyl diphosphate synthase, type III: GGPS1.
3) trans,trans-Farnesyl diphosphate + Isopentenyl diphosphate <=> Geranylgeranyl diphosphate. trans,trans-Farnesyl diphosphate + Isopentenyl diphosphate <=> Diphosphate + Geranylgeranyl diphosphate (R02061, EC 2.5.1.29). Catalysed by geranylgeranyl diphosphate synthase, type III: GGPS1.

Ergocalciferol biosynthesis, FPP => ergosterol/ergocalciferol (module M00102, partly present):
1) trans,trans-Farnesyl diphosphate <=> Presqualene diphosphate. 2 trans,trans-Farnesyl diphosphate <=> Diphosphate + Presqualene diphosphate (R00702, EC 2.5.1.21). Catalysed by farnesyl-diphosphate farnesyltransferase: FDFT1 (100987932).
2) Presqualene diphosphate <=> Squalene. Presqualene diphosphate + NADPH + H+ <=> Diphosphate + Squalene + NADP+ (R02872, EC 2.5.1.21). Catalysed by farnesyl-diphosphate farnesyltransferase: FDFT1.
3) Squalene <=> (S)-2,3-Epoxysqualene. Squalene + Oxygen + [Reduced NADPH---hemoprotein reductase] <=> (S)-2,3-Epoxysqualene + [Oxidized NADPH---hemoprotein reductase] + H2O (R02874, EC 1.14.14.17). Catalysed by squalene monooxygenase: SQLE (100976805).
4) (S)-2,3-Epoxysqualene <=> Lanosterol (R03199, EC 5.4.99.7). Catalysed by lanosterol synthase: LSS (100974593).
5) Lanosterol <=> 4,4-Dimethyl-5alpha-cholesta-8,14,24-trien-3beta-ol. Lanosterol + 3 [Reduced NADPH---hemoprotein reductase] + 3 Oxygen <=> 4,4-Dimethyl-5alpha-cholesta-8,14,24-trien-3beta-ol + Formate + 3 [Oxidized NADPH---hemoprotein reductase] + 4 H2O (R05640, EC 1.14.14.154). Catalysed by sterol 14alpha-demethylase: CYP51A1 (100985833).
6) 4,4-Dimethyl-5alpha-cholesta-8,14,24-trien-3beta-ol <=> 14-Demethyllanosterol. 14-Demethyllanosterol + NADP+ <=> 4,4-Dimethyl-5alpha-cholesta-8,14,24-trien-3beta-ol + NADPH + H+ (R05639, EC 1.3.1.70). Catalysed by Delta14-sterol reductase: TM7SF2 (100973026); Delta14-sterol reductase (lamin-B receptor): LBR (100994490).
7) 14-Demethyllanosterol <=> 4alpha-Methylzymosterol-4-carboxylate. 14-Demethyllanosterol + 6 Ferrocytochrome b5 + 3 Oxygen + 6 H+ <=> 4alpha-Methylzymosterol-4-carboxylate + 6 Ferricytochrome b5 + 4 H2O (R07509, EC 1.14.18.9). Catalysed by methylsterol monooxygenase: MSMO1 (100986460).
8) 4alpha-Methylzymosterol-4-carboxylate <=> 3-Keto-4-methylzymosterol. 4alpha-Methylzymosterol-4-carboxylate + NADP+ <=> 3-Keto-4-methylzymosterol + NADPH + H+ + CO2 (R07494, EC 1.1.1.170). Catalysed by sterol-4alpha-carboxylate 3-dehydrogenase (decarboxylating): NSDHL (100975917).
9) 3-Keto-4-methylzymosterol <=> 4alpha-Methylzymosterol. 3-Keto-4-methylzymosterol + NADPH + H+ <=> 4alpha-Methylzymosterol + NADP+ (R07495, EC 1.1.1.270). Catalysed by 17beta-estradiol 17-dehydrogenase / 3beta-hydroxysteroid 3-dehydrogenase: 100985156, HSD17B7 (117974256).
10) 4alpha-Methylzymosterol <=> 4alpha-Carboxy-5alpha-cholesta-8,24-dien-3beta-ol. 4alpha-Methylzymosterol + 6 Ferrocytochrome b5 + 3 Oxygen + 6 H+ <=> 4alpha-Carboxy-5alpha-cholesta-8,24-dien-3beta-ol + 6 Ferricytochrome b5 + 4 H2O (R12403, EC 1.14.18.9). Catalysed by methylsterol monooxygenase: MSMO1.
11) 4alpha-Carboxy-5alpha-cholesta-8,24-dien-3beta-ol <=> Zymosterone. 4alpha-Carboxy-5alpha-cholesta-8,24-dien-3beta-ol + NADP+ <=> Zymosterone + NADPH + H+ + CO2 (R12404, EC 1.1.1.170). Catalysed by sterol-4alpha-carboxylate 3-dehydrogenase (decarboxylating): NSDHL.
12) Zymosterone <=> Zymosterol. Zymosterone + NADPH + H+ <=> Zymosterol + NADP+ (R12405, EC 1.1.1.270). Catalysed by 17beta-estradiol 17-dehydrogenase / 3beta-hydroxysteroid 3-dehydrogenase: 100985156, HSD17B7.
13) Zymosterol <=> Fecosterol. Reaction R04427. No gene is listed for this step.
14) Fecosterol => Episterol. Reaction R07497. No gene is listed for this step.
15) Episterol <=> 5-Dehydroepisterol. Episterol + 2 Ferrocytochrome b5 + Oxygen + 2 H+ <=> 5-Dehydroepisterol + 2 Ferricytochrome b5 + 2 H2O (R07491, EC 1.14.19.20). Catalysed by Delta7-sterol 5-desaturase: SC5D (100979606).
16) 5-Dehydroepisterol <=> Ergosta-5,7,22,24(28)-tetraen-3beta-ol. Reaction R07506. No gene is listed for this step.
17) Ergosta-5,7,22,24(28)-tetraen-3beta-ol <=> Ergosterol. Reaction R05641. No gene is listed for this step.
18) Ergosterol => Vitamin D2. Ergosterol + hn <=> Vitamin D2 (R03677). Non-enzymatic.

Photorespiration (module M00532, partly present):
1) D-Ribulose 1,5-bisphosphate <=> 2-Phosphoglycolate + 3-Phospho-D-glycerate. Reaction R03140. No gene is listed for this step.
2) 2-Phosphoglycolate <=> Glycolate. 2-Phosphoglycolate + H2O <=> Glycolate + Orthophosphate (R01334, EC 3.1.3.18). Catalysed by phosphoglycolate phosphatase: PGP (103782856).
3) Glycolate + Oxygen <=> Glyoxylate + Hydrogen peroxide (R00475, EC 1.1.3.15). Catalysed by (S)-2-hydroxy-acid oxidase: HAO1 (100968377), HAO2 (100981574).
4) Hydrogen peroxide <=> Oxygen. 2 Hydrogen peroxide <=> Oxygen + 2 H2O (R00009, EC 1.11.1.6). Catalysed by catalase: CAT (100994018).
5) From the product of step 3: Glyoxylate + L-Glutamate <=> 2-Oxoglutarate + Glycine. Glycine + 2-Oxoglutarate <=> Glyoxylate + L-Glutamate (R00372, EC 2.6.1.44). Catalysed by alanine-glyoxylate transaminase / (R)-3-amino-2-methylpropionate-pyruvate transaminase: AGXT2 (100982568); alanine-glyoxylate transaminase / serine-glyoxylate transaminase / serine-pyruvate transaminase: AGXT (100993087).
  Alternative to step 5: Glyoxylate => Glycine. L-Alanine + Glyoxylate <=> Pyruvate + Glycine (R00369, EC 2.6.1.44). Catalysed by alanine-glyoxylate transaminase / (R)-3-amino-2-methylpropionate-pyruvate transaminase: AGXT2; alanine-glyoxylate transaminase / serine-glyoxylate transaminase / serine-pyruvate transaminase: AGXT.
6) Glycine <=> L-Serine. 5,10-Methylenetetrahydrofolate + Glycine + H2O <=> Tetrahydrofolate + L-Serine (R00945, EC 2.1.2.1). Catalysed by glycine hydroxymethyltransferase: SHMT1 (100969107), SHMT2 (100985606).
7) L-Serine + Glyoxylate <=> Hydroxypyruvate + Glycine (R00588, EC 2.6.1.45). Catalysed by alanine-glyoxylate transaminase / serine-glyoxylate transaminase / serine-pyruvate transaminase: AGXT.
8) Hydroxypyruvate <=> D-Glycerate. D-Glycerate + NAD+ <=> Hydroxypyruvate + NADH + H+ (R01388, EC 1.1.1.81). Catalysed by glyoxylate/hydroxypyruvate reductase: GRHPR (100986688). Alternatively: D-Glycerate + NADP+ <=> Hydroxypyruvate + NADPH + H+ (R01392, EC 1.1.1.79, 1.1.1.81). Catalysed by glyoxylate/hydroxypyruvate reductase: GRHPR.
9) D-Glycerate <=> 3-Phospho-D-glycerate. Reaction R01514. No gene is listed for this step.
10) From the product of step 7: Glycine <=> Ammonia. Glycine + Tetrahydrofolate + NAD+ <=> 5,10-Methylenetetrahydrofolate + Ammonia + CO2 + NADH + H+ (R01221, EC 1.4.1.27). Catalysed by glycine cleavage system P protein (glycine dehydrogenase): GLDC (100988834), 134730274; dihydrolipoyl dehydrogenase: DLD (100994905); glycine cleavage system T protein (aminomethyltransferase): AMT (100988475); glycine cleavage system H protein: 100972512, GCSH (100974910), 100987372.

Ornithine-ammonia cycle (module M00978, partly present):
1) Ammonia <=> L-Glutamine. ATP + L-Glutamate + Ammonia <=> ADP + Orthophosphate + L-Glutamine (R00253, EC 6.3.1.2). Catalysed by glutamine synthetase: GLUL (100975375).
2) L-Glutamine <=> Carbamoyl phosphate. 2 ATP + L-Glutamine + HCO3- + H2O <=> 2 ADP + Orthophosphate + L-Glutamate + Carbamoyl phosphate (R00575, EC 6.3.5.5). Catalysed by carbamoyl-phosphate synthase / aspartate carbamoyltransferase / dihydroorotase: CAD (100989545).
3) Carbamoyl phosphate <=> L-Citrulline. Carbamoyl phosphate + L-Ornithine <=> Orthophosphate + L-Citrulline (R01398, EC 2.1.3.3). Catalysed by ornithine carbamoyltransferase: OTC (100978580).
4) L-Citrulline <=> N-(L-Arginino)succinate. ATP + L-Citrulline + L-Aspartate <=> AMP + Diphosphate + N-(L-Arginino)succinate (R01954, EC 6.3.4.5). Catalysed by argininosuccinate synthase: ASS1 (100992682).
5) N-(L-Arginino)succinate <=> L-Arginine. N-(L-Arginino)succinate <=> Fumarate + L-Arginine (R01086, EC 4.3.2.1). Catalysed by argininosuccinate lyase: ASL (117974316).
6) L-Arginine <=> CO2 + Ammonia. Reaction R13308. No gene is listed for this step.

Glyoxylate cycle (module M00012, partly present):
1) Acetyl-CoA + Oxaloacetate <=> Citrate. Citrate + CoA <=> Acetyl-CoA + H2O + Oxaloacetate (R00351, EC 2.3.3.1). Catalysed by citrate synthase: CS (100972419), 100980059.
2) Citrate <=> cis-Aconitate. Citrate <=> cis-Aconitate + H2O (R01325, EC 4.2.1.3). Catalysed by aconitate hydratase: ACO1 (100967413), ACO2 (100986652).
3) cis-Aconitate <=> Isocitrate. Isocitrate <=> cis-Aconitate + H2O (R01900, EC 4.2.1.3). Catalysed by aconitate hydratase: ACO1, ACO2.
4) Isocitrate <=> Glyoxylate. Reaction R00479. No gene is listed for this step.
5) Acetyl-CoA + Glyoxylate => (S)-Malate. Reaction R00472 or R00473 then R10612. No gene is listed for this step.
6) (S)-Malate <=> Oxaloacetate. (S)-Malate + NAD+ <=> Oxaloacetate + NADH + H+ (R00342, EC 1.1.1.37). Catalysed by malate dehydrogenase: MDH1 (100977785); malate dehydrogenase: MDH2 (100991112).

Further reactions:
  Obtusifoliol <=> 4alpha-Methyl-5alpha-ergosta-8,14,24(28)-trien-3beta-ol. Obtusifoliol + 3 [Reduced NADPH---hemoprotein reductase] + 3 Oxygen <=> 4alpha-Methyl-5alpha-ergosta-8,14,24(28)-trien-3beta-ol + Formate + 3 [Oxidized NADPH---hemoprotein reductase] + 4 H2O (R05731, EC 1.14.14.154). Catalysed by sterol 14alpha-demethylase: CYP51A1.
  4alpha-Methyl-5alpha-ergosta-8,14,24(28)-trien-3beta-ol <=> 4alpha-Methylfecosterol. 4alpha-Methyl-5alpha-ergosta-8,14,24(28)-trien-3beta-ol + NADPH + H+ <=> 4alpha-Methylfecosterol + NADP+ (R07483, EC 1.3.1.70). Catalysed by Delta14-sterol reductase: TM7SF2.
  4alpha-Methylfecosterol <=> 24-Methylenelophenol (R07484, EC 5.3.3.5). Catalysed by cholestenol Delta-isomerase: EBP (100990984).
  Delta7-Avenasterol <=> 5-Dehydroavenasterol. Delta7-Avenasterol + 2 Ferrocytochrome b5 + Oxygen + 2 H+ <=> 5-Dehydroavenasterol + 2 Ferricytochrome b5 + 2 H2O (R07486, EC 1.14.19.20). Catalysed by Delta7-sterol 5-desaturase: SC5D.
  5-Dehydroavenasterol <=> Isofucosterol (R07487, EC 1.3.1.21). Catalysed by 7-dehydrocholesterol reductase: DHCR7 (100977099).
  Isofucosterol <=> beta-Sitosterol. Isofucosterol + NADPH + H+ <=> beta-Sitosterol + NADP+ (R07488, EC 1.3.1.-). Catalysed by Delta24-sterol reductase: DHCR24 (100972820).
  5-Dehydroepisterol <=> 24-Methylenecholesterol (R07492, EC 1.3.1.21). Catalysed by 7-dehydrocholesterol reductase: DHCR7.
  24-Methylenecholesterol <=> Campesterol. 24-Methylenecholesterol + NADPH + H+ <=> Campesterol + NADP+ (R07493, EC 1.3.1.-). Catalysed by Delta24-sterol reductase: DHCR24.
  OPC8-CoA <=> trans-2-Enoyl-OPC8-CoA. OPC8-CoA + FAD <=> trans-2-Enoyl-OPC8-CoA + FADH2 (R07888, EC 1.3.3.6). Catalysed by acyl-CoA oxidase: ACOX3 (100973171), ACOX1 (100984758).
  3-Oxo-OPC8-CoA <=> OPC6-CoA. OPC6-CoA + Acetyl-CoA <=> CoA + 3-Oxo-OPC8-CoA (R07891, EC 2.3.1.16). Catalysed by acetyl-CoA acyltransferase 1: ACAA1.
  OPC6-CoA <=> trans-2-Enoyl-OPC6-CoA. OPC6-CoA + FAD <=> trans-2-Enoyl-OPC6-CoA + FADH2 (R07892, EC 1.3.3.6). Catalysed by acyl-CoA oxidase: ACOX3, ACOX1.
  3-Oxo-OPC6-CoA <=> OPC4-CoA. OPC4-CoA + Acetyl-CoA <=> CoA + 3-Oxo-OPC6-CoA (R07895, EC 2.3.1.16). Catalysed by acetyl-CoA acyltransferase 1: ACAA1.
  OPC4-CoA <=> trans-2-Enoyl-OPC4-CoA. OPC4-CoA + FAD <=> trans-2-Enoyl-OPC4-CoA + FADH2 (R07896, EC 1.3.3.6). Catalysed by acyl-CoA oxidase: ACOX3, ACOX1.
  3-Oxo-OPC4-CoA <=> (+)-7-Isojasmonic acid CoA. (+)-7-Isojasmonic acid CoA + Acetyl-CoA <=> CoA + 3-Oxo-OPC4-CoA (R07899, EC 2.3.1.16). Catalysed by acetyl-CoA acyltransferase 1: ACAA1.
  3-Methyl-2-oxobutanoic acid <=> L-Valine. L-Valine + 2-Oxoglutarate <=> 3-Methyl-2-oxobutanoic acid + L-Glutamate (R01214, EC 2.6.1.42). Catalysed by branched-chain amino acid aminotransferase: BCAT1 (100994347), BCAT2 (100995385).
  (S)-3-Methyl-2-oxopentanoic acid <=> L-Isoleucine. L-Isoleucine + 2-Oxoglutarate <=> (S)-3-Methyl-2-oxopentanoic acid + L-Glutamate (R02199, EC 2.6.1.42). Catalysed by branched-chain amino acid aminotransferase: BCAT1, BCAT2.
  L-Glutamate <=> L-Glutamyl-tRNA(Glu). tRNA(Glu) + L-Glutamate + ATP <=> L-Glutamyl-tRNA(Glu) + Diphosphate + AMP (R05578, EC 6.1.1.17). Catalysed by glutamyl-tRNA synthetase: EARS2 (100994124); bifunctional glutamyl/prolyl-tRNA synthetase: EPRS1 (100992237).
  Riboflavin <=> FMN. ATP + Riboflavin <=> ADP + FMN (R00549, EC 2.7.1.26). Catalysed by riboflavin kinase: RFK (100990583).
  FMN <=> FAD. ATP + FMN <=> Diphosphate + FAD (R00161, EC 2.7.7.2). Catalysed by FAD synthetase: FLAD1 (100994508).
  4-Hydroxybenzoate + all-trans-Polyprenyl diphosphate <=> 4-Hydroxy-3-polyprenylbenzoate. all-trans-Polyprenyl diphosphate + 4-Hydroxybenzoate <=> 4-Hydroxy-3-polyprenylbenzoate + Diphosphate (R05000, EC 2.5.1.39). Catalysed by 4-hydroxybenzoate polyprenyltransferase: COQ2 (100968244).
  2-Methoxy-6-all-trans-polyprenyl-1,4-benzoquinol <=> 5-Methoxy-2-methyl-3-(all-trans-polyprenyl)benzene-1,4-diol. S-Adenosyl-L-methionine + 2-Methoxy-6-all-trans-polyprenyl-1,4-benzoquinol <=> S-Adenosyl-L-homocysteine + 5-Methoxy-2-methyl-3-(all-trans-polyprenyl)benzene-1,4-diol (R09737, EC 2.1.1.201). Catalysed by 2-methoxy-6-polyprenyl-1,4-benzoquinol methylase: COQ5 (100995870).
  5-Methoxy-2-methyl-3-(all-trans-polyprenyl)benzene-1,4-diol <=> 3-Demethylubiquinol. 5-Methoxy-2-methyl-3-(all-trans-polyprenyl)benzene-1,4-diol + Reduced acceptor + Oxygen <=> 3-Demethylubiquinol + Acceptor + H2O (R12067, EC 1.14.99.60). Catalysed by 3-demethoxyubiquinol 3-hydroxylase: COQ7 (100984081).
  D-Fructose 6-phosphate <=> D-Mannose 6-phosphate. D-Mannose 6-phosphate <=> D-Fructose 6-phosphate (R00772, EC 5.3.1.8). Catalysed by mannose-6-phosphate isomerase: MPI (100971759).
  D-Mannose 6-phosphate <=> D-Mannose 1-phosphate (R01818, EC 5.4.2.8). Catalysed by phosphomannomutase: PMM2 (100979756), PMM1 (100987538).
  D-Mannose 1-phosphate <=> GDP-mannose. GTP + D-Mannose 1-phosphate <=> Diphosphate + GDP-mannose (R00885, EC 2.7.7.13). Catalysed by mannose-1-phosphate guanylyltransferase: GMPPA (100971917), GMPPB (100986111).
  L-Galactose <=> L-Galactono-1,4-lactone. L-Galactose + NAD+ <=> L-Galactono-1,4-lactone + NADH + H+ (R07675, EC 1.1.1.122). Catalysed by D-threo-aldose 1-dehydrogenase: HSD17B14 (100995043).
  L-Methionine <=> S-Adenosyl-L-methionine. Orthophosphate + Diphosphate + S-Adenosyl-L-methionine <=> ATP + L-Methionine + H2O (R00177, EC 2.5.1.6). Catalysed by S-adenosylmethionine synthetase: MAT2B (100968203), MAT2A (100979703), MAT1A (100985387).
  L-Tryptophan <=> Tryptamine. L-Tryptophan <=> Tryptamine + CO2 (R00685, EC 4.1.1.105, 4.1.1.28). Catalysed by aromatic-L-amino-acid/L-tryptophan decarboxylase: DDC (100971531).
  Amylose <=> Starch (R02110, EC 2.4.1.18). Catalysed by 1,4-alpha-glucan branching enzyme: GBE1 (100969804).
  L-Aspartate <=> beta-Alanine. L-Aspartate <=> beta-Alanine + CO2 (R00489, EC 4.1.1.11, 4.1.1.15). Catalysed by glutamate decarboxylase: GAD1 (100975263), GAD2 (100992436); sulfinoalanine decarboxylase / aspartate 1-decarboxylase: GADL1 (100972777), CSAD (100990133).
  dTDP-glucose <=> dTDP-4-oxo-6-deoxy-D-glucose. dTDP-glucose <=> dTDP-4-oxo-6-deoxy-D-glucose + H2O (R06513, EC 4.2.1.46). Catalysed by dTDP-glucose 4,6-dehydratase: TGDS (100976334).
  Phenylpyruvate <=> L-Phenylalanine. L-Phenylalanine + 2-Oxoglutarate <=> Phenylpyruvate + L-Glutamate (R00694, EC 2.6.1.1, 2.6.1.5). Catalysed by tyrosine aminotransferase: TAT (100987430); aspartate aminotransferase, cytoplasmic: GOT1L1 (100973276), GOT1 (100991554); aspartate aminotransferase, mitochondrial: GOT2 (100992238).
  24-Methylenecholesterol <=> 24-epi-Campesterol. 24-Methylenecholesterol + NADPH + H+ <=> 24-epi-Campesterol + NADP+ (R11096, EC 1.3.1.-). Catalysed by Delta24-sterol reductase: DHCR24.
  trans,trans-Farnesyl diphosphate <=> ditrans,polycis-Polyprenyl diphosphate. trans,trans-Farnesyl diphosphate + n Isopentenyl diphosphate <=> ditrans,polycis-Polyprenyl diphosphate + n Diphosphate (R05556, EC 2.5.1.87). Catalysed by ditrans,polycis-polyprenyl diphosphate synthase: DHDDS (100972313); dehydrodolichyl diphosphate syntase complex subunit NUS1: NUS1 (100982942), 129394211.
  trans,trans-Farnesyl diphosphate <=> all-trans-Decaprenyl diphosphate. trans,trans-Farnesyl diphosphate + 7 Isopentenyl diphosphate <=> all-trans-Decaprenyl diphosphate + 7 Diphosphate (R09249, EC 2.5.1.91). Catalysed by decaprenyl-diphosphate synthase subunit 1: PDSS1 (100994534); decaprenyl-diphosphate synthase subunit 2: PDSS2 (100974595).
  trans,trans-Farnesyl diphosphate <=> S-Farnesyl protein. trans,trans-Farnesyl diphosphate + Protein-cysteine <=> S-Farnesyl protein + Diphosphate (R09844, EC 2.5.1.58). Catalysed by protein farnesyltransferase subunit beta: FNTB (100991890); protein farnesyltransferase/geranylgeranyltransferase type-1 subunit alpha: FNTA (103786897).
  S-Farnesyl protein <=> Protein C-terminal S-farnesyl-L-cysteine. S-Farnesyl protein + H2O <=> Protein C-terminal S-farnesyl-L-cysteine + Peptide (R09845, EC 3.4.24.84). Catalysed by STE24 endopeptidase: ZMPSTE24 (100970881); intramembrane prenyl-peptidase: RCE1 (100981621).
  Protein C-terminal S-farnesyl-L-cysteine <=> Protein C-terminal S-farnesyl-L-cysteine methyl ester. S-Adenosyl-L-methionine + Protein C-terminal S-farnesyl-L-cysteine <=> S-Adenosyl-L-homocysteine + Protein C-terminal S-farnesyl-L-cysteine methyl ester (R04496, EC 2.1.1.100). Catalysed by protein-S-isoprenylcysteine O-methyltransferase: ICMT (100978940).
  Farnesylcysteine <=> 2-trans,6-trans-Farnesal. Farnesylcysteine + Oxygen + H2O <=> 2-trans,6-trans-Farnesal + L-Cysteine + Hydrogen peroxide (R09562, EC 1.8.3.5, 1.8.3.6). Catalysed by prenylcysteine oxidase / farnesylcysteine lyase: PCYOX1 (100971101).
  Lanosterol <=> 4,4-Dimethyl-5alpha-cholesta-8,14,24-trien-3beta-ol. Lanosterol + 6 Reduced ferredoxin + 6 H+ + 3 Oxygen <=> 4,4-Dimethyl-5alpha-cholesta-8,14,24-trien-3beta-ol + Formate + 6 Oxidized ferredoxin + 4 H2O (R12323, EC 1.14.15.36). Catalysed by sterol 14alpha-demethylase: CYP51A1.
  Zymosterol <=> 5alpha-Cholest-8-en-3beta-ol. Zymosterol + NADPH + H+ <=> 5alpha-Cholest-8-en-3beta-ol + NADP+ (R07498, EC 1.3.1.72). Catalysed by Delta24-sterol reductase: DHCR24.
  Acyl-carrier protein + Malonyl-CoA <=> Malonyl-[acyl-carrier protein]. Malonyl-CoA + Acyl-carrier protein <=> CoA + Malonyl-[acyl-carrier protein] (R01626, EC 2.3.1.39). Catalysed by [acyl-carrier-protein] S-malonyltransferase: MCAT (100990465).
  Acetyl-CoA + Oxaloacetate <=> Citrate. ATP + Citrate + CoA <=> ADP + Orthophosphate + Acetyl-CoA + Oxaloacetate (R00352, EC 2.3.3.8). Catalysed by ATP citrate (pro-S)-lyase: ACLY (100981849).
  Acetyl-CoA <=> Malonyl-CoA. ATP + Acetyl-CoA + HCO3- <=> ADP + Orthophosphate + Malonyl-CoA (R00742, EC 6.4.1.2). Catalysed by acetyl-CoA carboxylase / biotin carboxylase 2: ACACB (100985999); acetyl-CoA carboxylase / biotin carboxylase 1: ACACA (100985436).
  Acetaldehyde <=> Acetate. Acetaldehyde + NAD+ + H2O <=> Acetate + NADH + H+ (R00710, EC 1.2.1.3). Catalysed by aldehyde dehydrogenase (NAD+): ALDH3A2 (100969562), ALDH2 (100970208), ALDH1B1 (100981893); aldehyde dehydrogenase family 9 member A1: ALDH9A1 (100993750); aldehyde dehydrogenase family 7 member A1: 100970644, ALDH7A1 (100970731).
  Acetate <=> Acetyl-CoA. ATP + Acetate + CoA <=> AMP + Diphosphate + Acetyl-CoA (R00235, EC 6.2.1.1). Catalysed by acetyl-CoA synthetase: ACSS1 (100975174), ACSS2 (100979472).
  Propanoyl-CoA + Acetyl-CoA <=> 2-Methylacetoacetyl-CoA. Propanoyl-CoA + Acetyl-CoA <=> CoA + 2-Methylacetoacetyl-CoA (R00927, EC 2.3.1.16). Catalysed by acetyl-CoA acyltransferase 2: ACAA2; acetyl-CoA acyltransferase: HADHB; acetyl-CoA acyltransferase 1: ACAA1.
  cis-beta-D-Glucosyl-2-hydroxycinnamate <=> cis-2-Hydroxycinnamate. cis-beta-D-Glucosyl-2-hydroxycinnamate + H2O <=> cis-2-Hydroxycinnamate + D-Glucose (R04998, EC 3.2.1.21). Catalysed by beta-glucosidase: 100989541.
  Acetaldehyde <=> Acetate. Acetaldehyde + NADP+ + H2O <=> Acetate + NADPH + H+ (R00711, EC 1.2.1.5). Catalysed by aldehyde dehydrogenase (NAD(P)+): ALDH3A1 (100970713), ALDH3B2 (100992841), 100993681.
  Very-long-chain acyl-CoA + Malonyl-CoA <=> Very-long-chain 3-oxoacyl-CoA. Very-long-chain acyl-CoA + Malonyl-CoA <=> Very-long-chain 3-oxoacyl-CoA + CO2 + CoA (R10825, EC 2.3.1.199). Catalysed by elongation of very long chain fatty acids protein 6: ELOVL6 (100976431); elongation of very long chain fatty acids protein 2: ELOVL2 (100979903); elongation of very long chain fatty acids protein 5: ELOVL5 (100995722); elongation of very long chain fatty acids protein 1: ELOVL1 (100986082); elongation of very long chain fatty acids protein 3: ELOVL3 (100984036); elongation of very long chain fatty acids protein 4: ELOVL4 (100968249); elongation of very long chain fatty acids protein 7: ELOVL7 (100973834).
  Malonyl-CoA <=> Dodecanoyl-[acyl-carrier protein]. Malonyl-CoA + Acetyl-CoA <=> Dodecanoyl-[acyl-carrier protein] (R11671). Catalysed by [acyl-carrier-protein] S-malonyltransferase: MCAT.
  4-Hydroxybenzoate + all-trans-Nonaprenyl diphosphate <=> 3-Nonaprenyl-4-hydroxybenzoate. all-trans-Nonaprenyl diphosphate + 4-Hydroxybenzoate <=> Diphosphate + 3-Nonaprenyl-4-hydroxybenzoate (R07273, EC 2.5.1.39). Catalysed by 4-hydroxybenzoate polyprenyltransferase: COQ2.
  (9Z,12Z,15Z)-Octadecatrienoic acid <=> Stearidonic acid. (9Z,12Z,15Z)-Octadecatrienoic acid + Reduced acceptor + Oxygen <=> Stearidonic acid + Acceptor + 2 H2O (R07861, EC 1.14.19.-). Catalysed by acyl-CoA 6-desaturase (Delta-6 desaturase): FADS2 (100980611).
  L-Aspartate <=> Oxaloacetate. L-Aspartate + 2-Oxoglutarate <=> Oxaloacetate + L-Glutamate (R00355, EC 2.6.1.1). Catalysed by aspartate aminotransferase, cytoplasmic: GOT1L1, GOT1; aspartate aminotransferase, mitochondrial: GOT2.
  Pyruvate <=> Phosphoenolpyruvate. ATP + Pyruvate <=> ADP + Phosphoenolpyruvate (R00200, EC 2.7.1.40). Catalysed by pyruvate kinase: PKM (100983648); pyruvate kinase isozymes R/L: PKLR (100980055).
  Pyruvate <=> Acetyl-CoA. Pyruvate + CoA + NAD+ <=> Acetyl-CoA + CO2 + NADH + H+ (R00209, EC 1.2.1.104). Catalysed by pyruvate dehydrogenase E1 component subunit alpha: PDHA1 (100984797), PDHA2 (100993455); pyruvate dehydrogenase E1 component subunit beta: PDHB (100990112); dihydrolipoyl dehydrogenase: DLD; pyruvate dehydrogenase E2 component (dihydrolipoyllysine-residue acetyltransferase): DLAT (100968153).
  Oxaloacetate <=> Phosphoenolpyruvate. GTP + Oxaloacetate <=> GDP + Phosphoenolpyruvate + CO2 (R00431, EC 4.1.1.32). Catalysed by phosphoenolpyruvate carboxykinase (GTP): PCK2 (100973241), PCK1 (100982462).
